Cardiolipin Biosynthesis CL(i-12:0/13:0/i-15:0/i-18:0) (SMP0670101)

Organism: Rattus norvegicus
Category: Metabolite Pathway / Metabolic
Propagated by homology from SMP0228206

Summary
Cardiolipin (CL) is an important component of the inner mitochondrial membrane where it constitutes about 20% of the total lipid composition. It is essential for the optimal function of numerous enzymes that are involved in mitochondrial energy metabolism (Wikipedia). Cardiolipin biosynthesis occurs mainly in the mitochondria, but there also exists an alternative synthesis route for CDP-diacylglycerol that takes place in the endoplasmic reticulum. This second route may supplement this pathway. All membrane-localized enzymes are coloured dark green in the image. First, dihydroxyacetone phosphate (or glycerone phosphate) from glycolysis is used by the cytosolic enzyme glycerol-3-phosphate dehydrogenase [NAD(+)] to synthesize sn-glycerol 3-phosphate. Second, the mitochondrial outer membrane enzyme glycerol-3-phosphate acyltransferase esterifies an acyl-group to the sn-1 position of sn-glycerol 3-phosphate to form 1-acyl-sn-glycerol 3-phosphate (lysophosphatidic acid or LPA). Third, the enzyme 1-acyl-sn-glycerol-3-phosphate acyltransferase converts LPA into phosphatidic acid (PA or 1,2-diacyl-sn-glycerol 3-phosphate) by esterifying an acyl-group to the sn-2 position of the glycerol backbone. PA is then transferred to the inner mitochondrial membrane to continue cardiolipin synthesis. Fourth, magnesium-dependent phosphatidate cytidylyltransferase catalyzes the conversion of PA into CDP-diacylglycerol. Fifth, CDP-diacylglycerol--glycerol-3-phosphate 3-phosphatidyltransferase synthesizes phosphatidylglycerophosphate (PGP). Sixth, phosphatidylglycerophosphatase and protein-tyrosine phosphatase dephosphorylates PGP to form phosphatidylglycerol (PG). Last, cardiolipin synthase catalyzes the synthesis of cardiolipin by transferring a phosphatidyl group from a second CDP-diacylglycerol to PG. It requires a divalent metal cation cofactor.

References
PMID 15057822, PMID 22673903, PMID 15489334, PMID 15632090